KBase model GCF_000800475.2: Glycine, serine and threonine metabolism
Organism: Bifidobacterium pseudolongum PV8-2
19 reactions and 19 genes.
The model file names no subsystems; reactions are grouped by the subsystem or pathway that their identifiers have in BiGG, VMH, KEGG or MetaCyc, so a group may be only a fragment of its pathway.

reaction | equation | compartment | EC | gene rule | PMID
ATP:L-aspartate 4-phosphotransferase | ATP + L-Aspartate ⇌ ADP + 4-Phospho-L-aspartate | cytosol | 2.7.2.4 | AH67_RS01030 | -
L-Aspartate-4-semialdehyde:NADP+ oxidoreductase (phosphorylating) | NADPH + H+ + 4-Phospho-L-aspartate → NADP + Phosphate + L-Aspartate4-semialdehyde | cytosol | 1.2.1.11 | AH67_RS01035 | -
L-Homoserine:NAD+ oxidoreductase | NAD + L-Homoserine ⇌ NADH + H+ + L-Aspartate4-semialdehyde | cytosol | 1.1.1.3 | AH67_RS07490 | -
L-Homoserine:NADP+ oxidoreductase | NADP + L-Homoserine ⇌ NADPH + H+ + L-Aspartate4-semialdehyde | cytosol | 1.1.1.3 | AH67_RS07490 | -
ATP:(R)-glycerate 3-phosphotransferase | ATP + Glycerate ⇌ ADP + H+ + 3-Phosphoglycerate | cytosol | 2.7.1.31 | AH67_RS06125 | -
3-Phospho-D-glycerate:NAD+ 2-oxidoreductase | NAD + 3-Phosphoglycerate ⇌ NADH + H+ + 3-Phosphonooxypyruvate | cytosol | 1.1.1.95 | AH67_RS06380 and AH67_RS01965 | -
3-Phosphoserine:2-oxoglutarate aminotransferase | 2-Oxoglutarate + phosphoserine ⇌ L-Glutamate + 3-Phosphonooxypyruvate | cytosol | 2.6.1.52 | AH67_RS02445 | -
ATP:L-homoserine O-phosphotransferase | ATP + L-Homoserine ⇌ ADP + H+ + O-Phospho-L-homoserine | cytosol | 2.7.1.39 | AH67_RS02585 and AH67_RS07485 | -
O-phospho-L-homoserine phosphate-lyase (adding water;L-threonine-forming) | H2O + O-Phospho-L-homoserine → Phosphate + L-Threonine | cytosol | 4.2.3.1, 4.2.99.2 | AH67_RS03920 | -
L-threonine ammonia-lyase (2-oxobutanoate-forming) | L-Threonine → NH3 + 2-Oxobutyrate | cytosol | 4.3.1.19 | AH67_RS08265 | -
L-threonine acetaldehyde-lyase (glycine-forming) | L-Threonine ⇌ Glycine + Acetaldehyde | cytosol | 4.1.2.5 | AH67_RS03315 | -
Succinyl-CoA:glycine C-succinyl-transferase(decarboxylating) | Glycine + H+ + Succinyl-CoA → CoA + CO2 + 5-Aminolevulinate | cytosol | 2.3.1.37 | - | -
O-phospho-L-serine phosphohydrolase | H2O + phosphoserine → Phosphate + L-Serine | cytosol | 3.1.3.3 | AH67_RS03415 | -
L-serine ammonia-lyase | L-Serine → NH3 + Pyruvate | cytosol | 4.2.1.13, 4.3.1.17, 4.3.1.19 | AH67_RS05445 | -
L-serine hydro-lyase [adding 1-C-(indol-3-yl)glycerol 3-phosphate; L-tryptophan and glyceraldehyde-3-phosphate-forming] | L-Serine + Indoleglycerol phosphate → H2O + L-Tryptophan + Glyceraldehyde3-phosphate | cytosol | 4.2.1.20 | AH67_RS04160 and AH67_RS04165 | -
5,10-Methylenetetrahydrofolate:glycine hydroxymethyltransferase | L-Serine + Tetrahydrofolate → H2O + Glycine + 5-10-Methylenetetrahydrofolate | cytosol | 2.1.2.1 | - | -
S-aminomethyldihydrolipoylprotein:(6S)-tetrahydrofolate aminomethyltransferase (ammonia-forming) | Tetrahydrofolate + S-Aminomethyldihydrolipoylprotein → NH3 + 5-10-Methylenetetrahydrofolate + Dihydrolipolprotein | cytosol | 2.1.2.10 | AH67_RS07210 | -
dihydrolipoylprotein:NAD+ oxidoreductase | NAD + Dihydrolipolprotein ⇌ NADH + H+ + Lipoylprotein | cytosol | 1.8.1.4 | AH67_RS07210 or AH67_RS07210 | -
L-cystathionine cysteine-lyase (deaminating; 2-oxobutanoate-forming) | H2O + Cystathionine → NH3 + L-Cysteine + 2-Oxobutyrate | cytosol | 4.4.1.1 | AH67_RS03110 and AH67_RS02345 | -